One subsystem of AGORA2 Salmonella enterica subsp enterica serovar Enteritidis str 648903 1 6, a genome-scale metabolic model of Salmonella enterica subsp enterica serovar Enteritidis str 648903 1 6, version 2.01: 3 reactions and 6 genes.

- L-cysteate(1-) + H+ -> CO2 + Taurine in the cytosol. 3-Sulfoalanine Carboxy-Lyase (EC 4.1.1.15, 4.1.1.29), encoded by WP_000978691.1 or WP_001278580.1.
- L-arginine + Taurine <-> Ornithine + Taurocyamine in the cytosol. L-arginine:taurine amidinotransferase, encoded by SEEE0316_RS27875 or SEEE0316_RS34445 or WP_000130175.1.
- H2O + Hypotaurine + NAD+ <-> H+ + NADH + Taurine in the cytosol. Hypotaurine:NAD+ Oxidoreductase, encoded by WP_000160778.1.

Genes: WP_000978691.1, WP_001278580.1, SEEE0316_RS27875, SEEE0316_RS34445, WP_000130175.1, WP_000160778.1

Subsystem: Taurine and hypotaurine metabolism